Microbial metabolism in diverse environments - Paracoccus yeei (part 3 of 3)
KEGG pathway pye01120
Organism: Paracoccus yeei (Prokaryotes > Bacteria > Alphaproteobacteria > Paracoccus)
Projected from a reference pathway through KEGG orthologs, so not all of it need apply to this organism.

Other genes on the map:
* A6J80_01885: cupin domain-containing protein [K26933; EC 4.2.99.25]

Modules complete in this genome:
* Pentose phosphate pathway, non-oxidative phase, fructose-6P => ribose-5P (M00007)
* Entner-Doudoroff pathway, glucose-6P => glyceraldehyde-3P + pyruvate (M00008)
* Ethylmalonyl pathway (M00373)
* Assimilatory nitrate reduction, nitrate => ammonia (M00531)
* Nicotinate degradation, nicotinate => fumarate (M00622)
* Phosphate acetyltransferase-acetate kinase pathway, acetyl-CoA => acetate (M00579)
* CAM (Crassulacean acid metabolism), dark (M00168)
* Reductive pentose phosphate cycle (Calvin cycle) (M00165)
* CAM (Crassulacean acid metabolism), light (M00169)
* Ectoine degradation, ectoine => aspartate (M00919)

Related pathways:
* Glycolysis / Gluconeogenesis; Citrate cycle (TCA cycle); Pentose phosphate pathway; Fructose and mannose metabolism; Ascorbate and aldarate metabolism; Purine metabolism; Caffeine metabolism; Glycine, serine and threonine metabolism; Lysine biosynthesis; Lysine degradation; Tyrosine metabolism; Phenylalanine metabolism; Chlorocyclohexane and chlorobenzene degradation; Benzoate degradation; Fluorobenzoate degradation; Furfural degradation; Phosphonate and phosphinate metabolism; Inositol phosphate metabolism; Pyruvate metabolism; Xylene degradation; Toluene degradation; Polycyclic aromatic hydrocarbon degradation; Chloroalkane and chloroalkene degradation; Naphthalene degradation; Aminobenzoate degradation; Glyoxylate and dicarboxylate metabolism; Nitrotoluene degradation; Ethylbenzene degradation; Methane metabolism; Carbon fixation by Calvin cycle; Other carbon fixation pathways; Vitamin B6 metabolism; Nicotinate and nicotinamide metabolism; Pinene, camphor and geraniol degradation; Nitrogen metabolism; Sulfur metabolism; Caprolactam degradation
